One subsystem of Lactobacillus rhamnosus strain Lrh21 (Tjmoutinho/Lactobacillus), a genome-scale metabolic model of Lacticaseibacillus rhamnosus: 52 reactions and 39 genes.
The model file names no subsystems; reactions are grouped by the subsystem or pathway that their identifiers have in BiGG, VMH, KEGG or MetaCyc, so a group may be only a fragment of its pathway.

- H2O + ATP → ADP + Phosphate + H+ in the cytosol. ATP phosphohydrolase (protein-secreting) (EC 3.6.1.15, 3.6.1.3, 3.6.1.5), encoded by 47715_._161_._peg_._1956 or 47715_._161_._peg_._2408.
- H2O + Guanosine 3',5'-bis(diphosphate) → PPi + GDP in the cytosol. guanosine-3',5'-bis(diphosphate) 3'-diphosphohydrolase (EC 3.1.7.2), encoded by 47715_._161_._peg_._2379.
- ATP + AMP + H+ ⇌ 2 ADP in the cytosol. ATP:AMP phosphotransferase (EC 2.7.4.3), encoded by 47715_._161_._peg_._1333.
- GTP + trdrd → H2O + dGTP + trdox in the cytosol. 2'-Deoxyguanosine 5'-triphosphate:oxydized-thioredoxin 2'-oxidoreductase (EC 1.17.4.2), encoded by 47715_._161_._peg_._1813.
- ATP + dGDP ⇌ ADP + dGTP in the cytosol. ATP:dGDP phosphotransferase (EC 2.7.4.6), encoded by 47715_._161_._peg_._1682.
- ATP + Deoxyguanosine ⇌ ADP + H+ + dGMP in the cytosol. ATP:deoxyguanosine 5'-phosphotransferase (EC 2.7.1.113), encoded by (47715_._161_._peg_._1498 and 47715_._161_._peg_._1498) or 47715_._161_._peg_._1498.
- ATP + H+ + dGMP ⇌ ADP + dGDP in the cytosol. ATP:(d)GMP phosphotransferase (EC 2.7.4.12, 2.7.4.8), encoded by 47715_._161_._peg_._209 or 47715_._161_._peg_._209.
- H2O + L-Glutamine + PRPP → PPi + L-Glutamate + H+ + 5-Phosphoribosylamine in the cytosol. 5-phosphoribosylamine:diphosphate phospho-alpha-D-ribosyltransferase (glutamate-amidating) (EC 2.4.2.14), encoded by 47715_._161_._peg_._77 or 47715_._161_._peg_._2074.
- ATP + Glycine + 5-Phosphoribosylamine → ADP + Phosphate + H+ + GAR in the cytosol. 5-Phospho-D-ribosylamine:glycine ligase (ADP-forming) (EC 6.3.4.13), encoded by 47715_._161_._peg_._81.
- 10-Formyltetrahydrofolate + GAR ⇌ H+ + Tetrahydrofolate + N-Formyl-GAR in the cytosol. 10-Formyltetrahydrofolate:5'-phosphoribosylglycinamide formyltransferase (EC 2.1.2.2), encoded by 47715_._161_._peg_._79 or 47715_._161_._peg_._79.
- 10-Formyltetrahydrofolate + AICAR ⇌ Tetrahydrofolate + FAICAR in the cytosol. 10-Formyltetrahydrofolate:5'-phosphoribosyl-5-amino-4-imidazolecarboxamide formyltransferase (EC 2.1.2.3), encoded by 47715_._161_._peg_._80 and 47715_._161_._peg_._80.
- H2O + IMP ⇌ FAICAR in the cytosol. IMP 1,2-hydrolase (decyclizing) (EC 2.1.2.3, 3.5.4.10), encoded by 47715_._161_._peg_._80 and 47715_._161_._peg_._80.
- H2O + ATP + L-Glutamine + N-Formyl-GAR → ADP + Phosphate + L-Glutamate + H+ + 5'-Phosphoribosylformylglycinamidine in the cytosol. 5'-Phosphoribosylformylglycinamide:L-glutamine amido-ligase (ADP-forming) (EC 6.3.5.3), encoded by 47715_._161_._peg_._74 and 47715_._161_._peg_._75 and 47715_._161_._peg_._76.
- ATP + 5'-Phosphoribosylformylglycinamidine ⇌ ADP + Phosphate + H+ + AIR in the cytosol. 2-(Formamido)-N1-(5-phosphoribosyl)acetamidine cyclo-ligase (ADP-forming) (EC 6.3.3.1), encoded by 47715_._161_._peg_._78 or 47715_._161_._peg_._78.
- ATP + GDP ⇌ ADP + GTP in the cytosol. ATP:GDP phosphotransferase (EC 2.7.4.6), encoded by 47715_._161_._peg_._1682.
- Phosphate + Guanosine ⇌ Guanine + Ribose 1-phosphate in the cytosol. guanosine:phosphate alpha-D-ribosyltransferase (EC 2.4.2.1, 2.4.2.15), encoded by 47715_._161_._peg_._2196.
- PRPP + Guanine → PPi + H+ + GMP in the cytosol. GMP:diphosphate 5-phospho-alpha-D-ribosyltransferase (EC 2.4.2.22, 2.4.2.7, 2.4.2.8), encoded by 47715_._161_._peg_._1985.
- NADPH + 2 H+ + GMP → NADP + NH3 + IMP in the cytosol. inosine-5'-phosphate:NADP+ oxidoreductase (aminating) (EC 1.6.6.8, 1.7.1.7), encoded by 47715_._161_._peg_._705.
- GTP + L-Aspartate + IMP → Phosphate + GDP + 2 H+ + Adenylosuccinate in the cytosol. IMP:L-aspartate ligase (GDP-forming) (EC 6.3.4.4), encoded by 47715_._161_._peg_._1823.
- Adenylosuccinate ⇌ AMP + Fumarate in the cytosol. N6-(1,2-dicarboxyethyl)AMP AMP-lyase (fumarate-forming) (EC 4.3.2.2), encoded by 47715_._161_._peg_._2675 or 47715_._161_._peg_._2675.
- SAICAR ⇌ H+ + Fumarate + AICAR in the cytosol. 1-(5'-Phosphoribosyl)-5-amino-4-(N-succinocarboxamide)-imidazole AMP-lyase (EC 4.3.2.2), encoded by 47715_._161_._peg_._2675 or 47715_._161_._peg_._2675.
- H2O + NAD + IMP ⇌ NADH + H+ + XMP in the cytosol. IMP:NAD+ oxidoreductase (EC 1.1.1.205), encoded by 47715_._161_._peg_._1861.
- ATP + H+ + GMP ⇌ ADP + GDP in the cytosol. ATP:GMP phosphotransferase (EC 2.7.4.8), encoded by 47715_._161_._peg_._209 or 47715_._161_._peg_._209.
- Phosphate + Deoxyguanosine ⇌ Guanine + deoxyribose-1-phosphate in the cytosol. Deoxyguanosine:orthophosphate ribosyltransferase (EC 2.4.2.1, 2.4.2.4), encoded by 47715_._161_._peg_._2196.
- H2O + H+ + Guanine → NH3 + XAN in the cytosol. Guanine aminohydrolase (EC 3.5.4.3), encoded by 47715_._161_._peg_._1579 or 47715_._161_._peg_._446.
- PRPP + XAN → PPi + H+ + XMP in the cytosol. XMP:pyrophosphate phosphoribosyltransferase (EC 2.4.2.22, 2.4.2.8), encoded by 47715_._161_._peg_._1985 or 47715_._161_._peg_._2678.
- Phosphate + Xanthosine ⇌ XAN + Ribose 1-phosphate in the cytosol. Xanthosine:orthophosphate ribosyltransferase (EC 2.4.2.-, 2.4.2.1), encoded by 47715_._161_._peg_._2196.
- Phosphate + Inosine ⇌ HYXN + Ribose 1-phosphate in the cytosol. inosine:phosphate alpha-D-ribosyltransferase (EC 2.4.2.1, 2.4.2.15), encoded by 47715_._161_._peg_._2196.
- PRPP + HYXN → PPi + H+ + IMP in the cytosol. IMP:diphosphate phospho-D-ribosyltransferase (EC 2.4.2.8), encoded by 47715_._161_._peg_._1985.
- Phosphate + Deoxyinosine ⇌ HYXN + deoxyribose-1-phosphate in the cytosol. Deoxyinosine:orthophosphate ribosyltransferase (EC 2.4.2.1, 2.4.2.4), encoded by 47715_._161_._peg_._2196.
- Phosphate + Deoxyadenosine ⇌ Adenine + deoxyribose-1-phosphate in the cytosol. Deoxyadenosine:orthophosphate ribosyltransferase (EC 2.4.2.1), encoded by 47715_._161_._peg_._2196.
- PRPP + Adenine → PPi + AMP + H+ in the cytosol. AMP:diphosphate phospho-D-ribosyltransferase (EC 2.4.2.7, 2.4.2.8), encoded by 47715_._161_._peg_._2628.
- Phosphate + Adenosine ⇌ Adenine + Ribose 1-phosphate in the cytosol. Adenosine:phosphate alpha-D-ribosyltransferase (EC 2.4.2.1), encoded by 47715_._161_._peg_._2196.
- Phosphate + Urate-3-ribonucleoside ⇌ Urate + Ribose 1-phosphate in the cytosol. urate-3-ribonucleoside:phosphate D-ribosyltransferase (EC 2.4.2.16), encoded by 47715_._161_._peg_._445.
- ATP + L-Aspartate + 5'-Phosphoribosyl-4-carboxy-5-aminoimidazole → ADP + Phosphate + H+ + SAICAR in the cytosol. 1-(5-Phosphoribosyl)-5-amino-4-carboxyimidazole:L-aspartate ligase (ADP-forming) (EC 6.3.2.6), encoded by 47715_._161_._peg_._73 or 47715_._161_._peg_._78.
- ATP + IDP ⇌ ADP + ITP in the cytosol. ATP:IDP phosphotransferase (EC 2.7.4.6), encoded by 47715_._161_._peg_._1682.
- H2O + ADPribose → AMP + 2 H+ + ribose-5-phosphate in the cytosol. ADPribose ribophosphohydrolase (EC 3.6.1.-, 3.6.1.13, 3.6.1.21), encoded by 47715_._161_._peg_._1104 or 47715_._161_._peg_._2647.
- ATP + Deoxyadenosine ⇌ ADP + H+ + dAMP in the cytosol. ATP:deoxyadenosine 5'-phosphotransferase (EC 2.7.1.76), encoded by 47715_._161_._peg_._1498 and 47715_._161_._peg_._1498.
- ATP + H+ + dAMP ⇌ ADP + dADP in the cytosol. ATP:dAMP phosphotransferase (EC 2.7.4.11, 2.7.4.3), encoded by 47715_._161_._peg_._1333.
- ATP + dADP ⇌ ADP + dATP in the cytosol. ATP:dADP phosphotransferase (EC 2.7.4.6), encoded by 47715_._161_._peg_._1682.
- ADP + trdrd → H2O + dADP + trdox in the cytosol. 2'-Deoxyadenosine 5'-diphosphate:oxidized-thioredoxin 2'-oxidoreductase (EC 1.17.4.1), encoded by 47715_._161_._peg_._1131 and 47715_._161_._peg_._1132 and 47715_._161_._peg_._1692.
- ATP + GTP ⇌ AMP + 2 H+ + Guanosine 5'-triphosphate,3'-diphosphate in the cytosol. ATP:GTP 3'-diphosphotransferase (EC 2.7.6.5), encoded by 47715_._161_._peg_._2379 or 47715_._161_._peg_._714.
- ATP → PPi + H+ + cAMP in the cytosol. ATP diphosphate-lyase (cyclizing; 3',5'-cyclic-AMP-forming) (EC 4.6.1.1), encoded by 47715_._161_._peg_._715 or 47715_._161_._peg_._715.
- H2O + 2',3'-Cyclic AMP → H+ + 3'-AMP in the cytosol. 2',3'-Cyclic AMP 3'-nucleotidohydrolase (EC 3.1.4.16), encoded by 47715_._161_._peg_._1462.
- H2O + 2',3'-Cyclic GMP → H+ + Gp in the cytosol. 2',3'-Cyclic GMP 3'-nucleotidohydrolase (EC 3.1.4.16), encoded by 47715_._161_._peg_._1462.
- ATP + Adenosine ⇌ ADP + AMP + H+ in the cytosol. ATP:adenosine 5'-phosphotransferase (EC 2.7.1.20, 2.7.1.74), encoded by 47715_._161_._peg_._131.
- GDP + trdrd → H2O + dGDP + trdox in the cytosol. 2'-Deoxyguanosine 5'-diphosphate:oxidized-thioredoxin 2'-oxidoreductase (EC 1.17.4.1), encoded by 47715_._161_._peg_._1131 and 47715_._161_._peg_._1132 and 47715_._161_._peg_._1692.
- H2O + 5-Hydroxyisourate → H+ + 5-Hydroxy-2-oxo-4-ureido-2,5-dihydro-1H-imidazole-5-carboxylate in the cytosol. 5-Hydroxyisourate amidohydrolase (EC 3.5.2.17), encoded by 47715_._161_._peg_._1115.
- 5-Hydroxy-2-oxo-4-ureido-2,5-dihydro-1H-imidazole-5-carboxylate → CO2 + (R)-Allantoin in the cytosol. rxn04457, no gene assigned.
- H2O + H+ + Deoxyadenosine → NH3 + Deoxyinosine in the cytosol. Deoxyadenosine aminohydrolase (EC 3.5.4.4), encoded by 47715_._161_._peg_._446.
- H2O + H+ + Adenosine → NH3 + Inosine in the cytosol. Adenosine aminohydrolase (EC 3.5.4.4), encoded by 47715_._161_._peg_._446.
- ATP + trdrd → H2O + dATP + trdox in the cytosol. 2'-Deoxyadenosine 5'-triphosphate:oxydized-thioredoxin 2'-oxidoreductase (EC 1.17.4.2), encoded by 47715_._161_._peg_._1813.

Genes: 47715_._161_._peg_._1985, 47715_._161_._peg_._1956, 47715_._161_._peg_._2408, 47715_._161_._peg_._2196, 47715_._161_._peg_._2675, 47715_._161_._peg_._2379, 47715_._161_._peg_._705, 47715_._161_._peg_._1333, 47715_._161_._peg_._1813, 47715_._161_._peg_._1498, 47715_._161_._peg_._2628, 47715_._161_._peg_._77, 47715_._161_._peg_._2074, 47715_._161_._peg_._1682, 47715_._161_._peg_._1823, 47715_._161_._peg_._209, 47715_._161_._peg_._73, 47715_._161_._peg_._78, 47715_._161_._peg_._2678, 47715_._161_._peg_._80, 47715_._161_._peg_._1104, 47715_._161_._peg_._2647, 47715_._161_._peg_._81, 47715_._161_._peg_._445, 47715_._161_._peg_._1131, 47715_._161_._peg_._1132, 47715_._161_._peg_._1692, 47715_._161_._peg_._714, 47715_._161_._peg_._715, 47715_._161_._peg_._1462, 47715_._161_._peg_._1861, 47715_._161_._peg_._74, 47715_._161_._peg_._75, 47715_._161_._peg_._76, 47715_._161_._peg_._131, 47715_._161_._peg_._1115, 47715_._161_._peg_._1579, 47715_._161_._peg_._446, 47715_._161_._peg_._79

Subsystem: Purine metabolism